# Cardiolipin Biosynthesis CL(i-13:0/15:0/a-15:0/i-17:0) (SMP0232790)

Organism: Homo sapiens
Category: Metabolite Pathway / Metabolic

## Description
Cardiolipin (CL) is an important component of the inner mitochondrial membrane where it constitutes about 20% of the total lipid composition. It is essential for the optimal function of numerous enzymes that are involved in mitochondrial energy metabolism (Wikipedia). Cardiolipin biosynthesis occurs mainly in the mitochondria, but there also exists an alternative synthesis route for CDP-diacylglycerol that takes place in the endoplasmic reticulum. This second route may supplement this pathway. All membrane-localized enzymes are coloured dark green in the image. First, dihydroxyacetone phosphate (or glycerone phosphate) from glycolysis is used by the cytosolic enzyme glycerol-3-phosphate dehydrogenase [NAD(+)] to synthesize sn-glycerol 3-phosphate. Second, the mitochondrial outer membrane enzyme glycerol-3-phosphate acyltransferase esterifies an acyl-group to the sn-1 position of sn-glycerol 3-phosphate to form 1-acyl-sn-glycerol 3-phosphate (lysophosphatidic acid or LPA). Third, the enzyme 1-acyl-sn-glycerol-3-phosphate acyltransferase converts LPA into phosphatidic acid (PA or 1,2-diacyl-sn-glycerol 3-phosphate) by esterifying an acyl-group to the sn-2 position of the glycerol backbone. PA is then transferred to the inner mitochondrial membrane to continue cardiolipin synthesis. Fourth, magnesium-dependent phosphatidate cytidylyltransferase catalyzes the conversion of PA into CDP-diacylglycerol. Fifth, CDP-diacylglycerol--glycerol-3-phosphate 3-phosphatidyltransferase synthesizes phosphatidylglycerophosphate (PGP). Sixth, phosphatidylglycerophosphatase and protein-tyrosine phosphatase dephosphorylates PGP to form phosphatidylglycerol (PG). Last, cardiolipin synthase catalyzes the synthesis of cardiolipin by transferring a phosphatidyl group from a second CDP-diacylglycerol to PG. It requires a divalent metal cation cofactor.

## Proteins
Glycerol-3-phosphate dehydrogenase [NAD(+)], cytoplasmic (GPD1, P21695); 1-Acyl-sn-glycerol-3-phosphate acyltransferase epsilon (AGPAT5, Q9NUQ2); Phosphatidate cytidylyltransferase 2 (CDS2, O95674); CDP-diacylglycerol--glycerol-3-phosphate 3-phosphatidyltransferase, mitochondrial (PGS1, Q32NB8); Phosphatidylglycerophosphatase and protein-tyrosine phosphatase 1 (PTPMT1, Q8WUK0); Cardiolipin synthase (CRLS1, Q9UJA2); Glycerol-3-phosphate acyltransferase

## Genes in the diagram
GPAM

## Metabolites
CDP-DG(a-15:0/i-17:0); Coenzyme A; Cytidine monophosphate; Cytidine triphosphate; Dihydroxyacetone phosphate; Glycerol 3-phosphate; Hydrogen Ion; Isotridecanoyl-CoA; LysoPA(i-13:0/0:0); NAD; NADH; Pentadecanoyl-CoA; PG(16:0/16:0); Phosphate; Pyrophosphate; Water

## Reactions among these elements
1. Dihydroxyacetone phosphate + NADH => Glycerol 3-phosphate + NAD; enzyme: Glycerol-3-phosphate dehydrogenase [NAD(+)], cytoplasmic (GPD1)
2. Isotridecanoyl-CoA + Glycerol 3-phosphate => Coenzyme A + LysoPA(i-13:0/0:0); enzyme: Glycerol-3-phosphate acyltransferase (GPAM)

## References
PMID 16678169, PMID 21173190, PMID 22409430, PMID 18238778, PMID 16460752, PMID 24549054, PMID 7772607, PMID 14702039, PMID 17974005